One subsystem of Xylella_fastidiosa_9a5c_SEED_model (yw595/SEED), a genome-scale metabolic model of Xylella fastidiosa 9a5c: 15 reactions and 16 genes.

1. (S)-malate:NAD+ oxidoreductase, EC 1.1.1.299, 1.1.1.37
   NAD + L-Malate <=> NADH + Oxaloacetate + H+  (cytosol)
   Genes: peg.1208

2. Citrate oxaloacetate-lyase ((pro-3S)-CH2COO- -> acetyl-CoA), EC 2.3.3.3
   H2O + Acetyl-CoA + Oxaloacetate => CoA + H+ + Citrate  (cytosol)
   Genes: peg.1531

3. citrate hydro-lyase, EC 4.2.1.3
   Citrate <=> Isocitrate  (cytosol)
   Genes: peg.2860

4. Isocitrate:NADP+ oxidoreductase (decarboxylating), EC 1.1.1.42
   NADP + Isocitrate <=> NADPH + H+ + Oxalosuccinate  (cytosol)
   Genes: peg.2684

5. Oxalosuccinate:NADP+ oxidoreductase (decarboxylating), EC 1.1.1.42
   H+ + Oxalosuccinate => CO2 + 2-Oxoglutarate  (cytosol)
   Genes: peg.2684

6. 2-Oxoglutarate:Thiamin diphosphate 2-oxidoreductase(decarboxylating, EC 1.2.4.2
   2-Oxoglutarate + TPP + H+ => CO2 + 3-Carboxy-1-hydroxypropyl-ThPP  (cytosol)
   Genes: peg.1546

7. 3-Carboxy-1-hydroxypropyl-ThPP:lipoamde, EC 1.2.4.2
   Lipoamide + 3-Carboxy-1-hydroxypropyl-ThPP <=> TPP + S-Succinyldihydrolipoamide  (cytosol)
   Genes: peg.1546

8. succinyl-CoA:enzyme N6-(dihydrolipoyl)lysine S-succinyltransferase, EC 2.3.1.61
   Succinyl-CoA + Dihydrolipoamide <=> CoA + S-Succinyldihydrolipoamide  (cytosol)
   Genes: peg.1545

9. isocitrate hydro-lyase, EC 4.2.1.3
   Isocitrate <=> H2O + cis-Aconitate  (cytosol)
   Genes: (peg.2860) or (peg.290 and peg.292)

10. citrate hydro-lyase, EC 4.2.1.3
   Citrate <=> H2O + cis-Aconitate  (cytosol)
   Genes: (peg.2860) or (peg.290 and peg.292)

11. Isocitrate:NAD+ oxidoreductase (decarboxylating), EC 1.1.1.41
   NAD + Isocitrate => NADH + CO2 + 2-Oxoglutarate  (cytosol)
   Genes: peg.2580

12. (S)-Malate:(acceptor) oxidoreductase, EC 1.1.99.16
   FAD + L-Malate <=> Oxaloacetate + FADH2  (cytosol)
   Genes: peg.939

13. (S)-Malate hydro-lyase, EC 4.2.1.2
   L-Malate <=> H2O + Fumarate  (cytosol)
   Genes: (peg.1550) or (peg.1848)

14. Succinate:CoA ligase (ADP-forming), EC 6.2.1.5
   ATP + CoA + Succinate <=> ADP + Phosphate + Succinyl-CoA  (cytosol)
   Genes: peg.2531 and peg.2532

15. Dihydrolipoamide:NAD+ oxidoreductase, EC 1.8.1.4
   NAD + Dihydrolipoamide <=> NADH + H+ + Lipoamide  (cytosol)
   Genes: (peg.1544) or (peg.865)

Genes: peg.2684, peg.2860, peg.1208, peg.290, peg.292, peg.2580, peg.1550, peg.1848, peg.1531, peg.2531, peg.2532, peg.1544, peg.865, peg.939, peg.1545, peg.1546

Subsystem: TCA Cycle